One subsystem of AGORA2 Enterococcus faecium E0333, a genome-scale metabolic model of Enterococcus faecium E0333, version 2.01: 4 reactions and 4 genes.

1. Dimethylallyltranstransferase, EC 2.5.1.1
   Dimethylallyl diphosphate + Isopentenyl diphosphate -> Geranyl diphosphate + Diphosphate  (cytosol)
   Genes: OGG_RS13010 and unknown genes
   Rhea 22411; KEGG R01658; MetaNetX MNXR97512

2. Geranyltranstransferase, EC 2.5.1.10
   Geranyl diphosphate + Isopentenyl diphosphate -> Farnesyl diphosphate + Diphosphate  (cytosol)
   Genes: unknown gene and OGG_RS13010 and unknown genes
   Rhea 19364; KEGG R02003; MetaNetX MNXR99634

3. Farnesyltranstransferase, EC 2.5.1.29
   Farnesyl diphosphate + Isopentenyl diphosphate -> 2-trans,6-trans,10-trans-geranylgeranyl diphosphate(3-) + Diphosphate  (cytosol)
   Genes: OGG_RS17670 or OGG_RS17665
   MetaNetX MNXR55435

4. Farnesyltranstransferase (Trans, Trans, Cis-Geranylgeranyl Diphosphate-Generating), EC 2.5.1.-
   Farnesyl diphosphate + Isopentenyl diphosphate -> Diphosphate + trans,trans,cis-Geranylgeranyl diphosphate  (cytosol)
   Genes: OGG_RS09165
   MetaNetX MNXR99666

Genes: OGG_RS13010, OGG_RS17670, OGG_RS17665, OGG_RS09165

Subsystem: Cholesterol metabolism